Aminobenzoate degradation in Nitrobacter winogradskyi (strain Nb-255 / ATCC 25391)
Subsystem of Path2Models BMID000000141943, a genome-scale metabolic model of Nitrobacter winogradskyi (strain Nb-255 / ATCC 25391). It holds 4 reactions and 6 genes.
The model assigns no subsystems; reactions are grouped by the KEGG pathway of their KEGG reaction, so a group may be only a fragment of its pathway. Arrows are two-way because the pipeline did not curate directions.

- H2O + crotonoyl-CoA(4-) <-> (S)-3-hydroxybutanoyl-CoA(4-) in the intracellular. (S)-3-Hydroxybutanoyl-CoA hydro-lyase (EC 4.2.1.-, 4.2.1.116, 4.2.1.17, 4.2.1.55), encoded by Nwi_2157 or Nwi_2252 or Nwi_2993.
- 3 H(+) + NADH(2-) + anthranilate + dioxygen <-> CO(2) + NH4(+) + catechol + NAD(+) in the intracellular. Anthranilate,NADH:oxygen oxidoreductase (1,2-hydroxylating, deaminating, decarboxylating) (EC 1.14.12.1), encoded by Nwi_0719 or Nwi_2287.
- 3 H(+) + anthranilate + dioxygen + NADPH <-> CO(2) + NH4(+) + catechol + NADP(+) in the intracellular. Anthranilate,NADPH:oxygen oxidoreductase (1,2-hydroxylating, deaminating, decarboxylating) (EC 1.14.12.1), encoded by Nwi_0719 or Nwi_2287.
- H2O + Benzoyl phosphate <-> 2 H(+) + benzoate + phosphate in the intracellular. Benzoyl phosphate phosphohydrolase (EC 3.6.1.7), encoded by Nwi_1735.

Genes: Nwi_2157, Nwi_2252, Nwi_2993, Nwi_0719, Nwi_2287, Nwi_1735